Chlorocyclohexane and chlorobenzene degradation in Chlorobium chlorochromatii (strain CaD3)
Subsystem of Path2Models BMID000000141417, a genome-scale metabolic model of Chlorobium chlorochromatii (strain CaD3). It holds 7 reactions and 2 genes.
The model assigns no subsystems; reactions are grouped by the KEGG pathway of their KEGG reaction, so a group may be only a fragment of its pathway. Arrows are two-way because the pipeline did not curate directions.

- H2O + Cl(-) + 5-chlorohydroxyquinol + 2 NAD(+) ⇌ H(+) + 2 NADH(2-) + 2,5-dichloro-p-quinol + dioxygen in the intracellular. R05446 (EC 1.14.13.-), encoded by Cag_1567. KEGG R05446.
- H(+) + NADH(2-) + benzene + dioxygen ⇌ cis-1,2-dihydrobenzene-1,2-diol + NAD(+) in the intracellular. benzene,NADH:oxygene 1,2-oxidoreductase (EC 1.14.12.3), encoded by Cag_1567. KEGG R03543.
- H(+) + 1,2,4-trichlorobenzene + Cl(-) ⇌ (3R,6R)-1,3,4,6-tetrachlorocyclohexa-1,4-diene in the intracellular. R05483, no gene assigned. KEGG R05483.
- H2O + (3R,6R)-1,3,4,6-tetrachlorocyclohexa-1,4-diene ⇌ H(+) + 2,4,5-trichlorocyclohexa-2,5-dien-1-ol + Cl(-) in the intracellular. 1,3,4,6-tetrachloro-1,4-cyclohexadiene chlorohydrolase (EC 3.8.1.5), encoded by MetaCyc_GHBW_1314_MONOMER. KEGG R05369.
- 2 H(+) + Cl(-) + 2,5-dichlorophenol ⇌ 2,4,5-trichlorocyclohexa-2,5-dien-1-ol in the intracellular. R05484, no gene assigned. KEGG R05484.
- H2O + 2,4,5-trichlorocyclohexa-2,5-dien-1-ol ⇌ H(+) + Cl(-) + 2,5-dichloro-2,5-cyclohexadiene-1,4-diol in the intracellular. R05370 (EC 3.8.1.5), encoded by MetaCyc_GHBW_1314_MONOMER. KEGG R05370.
- H(+) + glycolate + Cl(-) ⇌ chloroacetate + H2O in the intracellular. Chloroacetic acid halidohydrolase (EC 3.8.1.10, 3.8.1.2, 3.8.1.3, 3.8.1.9), no gene assigned. KEGG R05287.